Path2Models BMID000000141033: Tyrosine metabolism
Organism: Pyrococcus horikoshii (strain ATCC 700860 / DSM 12428 / JCM 9974 / NBRC 100139 / OT-3)
7 reactions and 6 genes.
The model assigns no subsystems; reactions are grouped by the KEGG pathway of their KEGG reaction, so a group may be only a fragment of its pathway. Arrows are two-way because the pipeline did not curate directions.

reaction | equation | compartment | EC | gene rule | PMID
3,4-Dihydroxy-L-phenylalanine carboxy-lyase | H(+) + L-dopa zwitterion ⇌ CO(2) + dopamine | intracellular | 4.1.1.25, 4.1.1.28 | mfnA | -
L-tyrosine carboxy-lyase (tyramine-forming) | H(+) + L-tyrosine zwitterion ⇌ CO(2) + tyramine | intracellular | 4.1.1.25, 4.1.1.28 | mfnA or MetaCyc_GJWR_931_MONOMER | -
L-tyrosine:2-oxoglutarate aminotransferase | 2-oxoglutarate + L-tyrosine zwitterion ⇌ 3-(4-hydroxyphenyl)pyruvate + L-glutamate | intracellular | 2.6.1.1, 2.6.1.5, 2.6.1.57, 2.6.1.9 | PH_RS03615 or PH_RS01690 | -
L-Tyrosine:oxygen oxidoreductase (deaminating) | H(+) + H2O + dioxygen + L-tyrosine zwitterion ⇌ H(+) + NH4(+) + 3-(4-hydroxyphenyl)pyruvate + hydrogen peroxide | intracellular | 1.4.3.2 | PH_RS01690 or PH_RS03615 | -
L-tyrosine:pyruvate aminotransferase | pyruvate + L-tyrosine zwitterion ⇌ 3-(4-hydroxyphenyl)pyruvate + L-alanine zwitterion | intracellular | 2.6.1.58 | PH_RS01690 or PH_RS03615 | -
3,4-dihydroxyphenylethyleneglycol:NAD+ oxidoreductase | 3,4-dihydroxyphenylethyleneglycol + NAD(+) ⇌ H(+) + NADH(2-) + 3,4-dihydroxymandelaldehyde | intracellular | 1.1.1.1 | PH_RS03490 or MetaCyc_GJWR_738_MONOMER | -
4-Hydroxyphenylethanol:NAD+ oxidoreductase | H(+) + NADH(2-) + (4-hydroxyphenyl)acetaldehyde ⇌ 2-(4-hydroxyphenyl)ethanol + NAD(+) | intracellular | 1.1.1.1, 1.1.1.90 | MetaCyc_GJWR_738_MONOMER | -